KBase model GCF_000012505.1: Exchange and demand reactions
Organism: Synechococcus sp. CC9902
52 reactions.

Boundary reactions, extracellular space, leaves the system: CO2; Gly-Gln; Gly-Tyr; Gly-Phe; Amylotriose; ala-L-asp-L; Gly-Cys; Gly-Leu; ala-L-glu-L; L-Aspartate; Nitrate; Hg2+; gly-glu-L; met-L-ala-L; L-Lactate; Maltose; Nitrite; Ala-His; Gly-Met; Cys-Gly; Maltohexaose; ala-L-Thr-L; Ala-Gln; Cd2+; gly-pro-L; L-alanylglycine; Ala-Leu; BIOT; gly-asn-L; L-Glutamate; gly-asp-L; Pb.
Boundary reactions, extracellular space, both ways: Co2+; Mg; Zn2+; Cl-; Mn2+; fe3; D-Glucose; NH3; Na+; Phosphate; Ca2+; K+; O2; H+; H2O; Cu2+; Sulfate.
Boundary reactions, cytosol, leaves the system: glycogen(n-1); S-Adenosyl-4-methylthio-2-oxobutanoate; Biomass.